Cardiolipin Biosynthesis CL(11:0/16:0/i-17:0/25:0) (PW186513)

Organism: Homo sapiens
Category: Metabolic

Description:
Cardiolipin (CL) is an important component of the inner mitochondrial membrane where it constitutes about 20% of the total lipid composition. It is essential for the optimal function of numerous enzymes that are involved in mitochondrial energy metabolism (Wikipedia). Cardiolipin biosynthesis occurs mainly in the mitochondria, but there also exists an alternative synthesis route for CDP-diacylglycerol that takes place in the endoplasmic reticulum. This second route may supplement this pathway. All membrane-localized enzymes are coloured dark green in the image. First, dihydroxyacetone phosphate (or glycerone phosphate) from glycolysis is used by the cytosolic enzyme glycerol-3-phosphate dehydrogenase [NAD(+)] to synthesize sn-glycerol 3-phosphate. Second, the mitochondrial outer membrane enzyme glycerol-3-phosphate acyltransferase esterifies an acyl-group to the sn-1 position of sn-glycerol 3-phosphate to form 1-acyl-sn-glycerol 3-phosphate (lysophosphatidic acid or LPA). Third, the enzyme 1-acyl-sn-glycerol-3-phosphate acyltransferase converts LPA into phosphatidic acid (PA or 1,2-diacyl-sn-glycerol 3-phosphate) by esterifying an acyl-group to the sn-2 position of the glycerol backbone. PA is then transferred to the inner mitochondrial membrane to continue cardiolipin synthesis. Fourth, magnesium-dependent phosphatidate cytidylyltransferase catalyzes the conversion of PA into CDP-diacylglycerol. Fifth, CDP-diacylglycerol--glycerol-3-phosphate 3-phosphatidyltransferase synthesizes phosphatidylglycerophosphate (PGP). Sixth, phosphatidylglycerophosphatase and protein-tyrosine phosphatase dephosphorylates PGP to form phosphatidylglycerol (PG). Last, cardiolipin synthase catalyzes the synthesis of cardiolipin by transferring a phosphatidyl group from a second CDP-diacylglycerol to PG. It requires a divalent metal cation cofactor.

References:
PMID 16678169, PMID 21173190, PMID 22409430, PMID 18238778, PMID 16460752